One subsystem of BF_RA (itsamit/BovineGut), a genome-scale metabolic model of an organism or community that the file does not name: 98 reactions and 78 genes.
The model file names no subsystems; reactions are grouped by the subsystem or pathway that their identifiers have in BiGG, VMH, KEGG or MetaCyc, so a group may be only a fragment of its pathway.

1. guanosine 3 5 bisdiphosphate 3 diphosphohydrolase, EC 3.1.7.2
   Guanosine 3',5'-bis(diphosphate) + H2O → GDP + PPi  (c0ra)
   Genes: fig|6666666.1104744.peg.2756 or fig|6666666.1104744.peg.3107 or fig|6666666.1104744.peg.1816

2. ATP:AMP phosphotransferase, EC 2.7.4.3
   ATP + AMP + H+ ⇌ 2 ADP  (c0ra)
   Genes: fig|6666666.1104744.peg.64

3. 2 Deoxyguanosine 5 triphosphate oxydized thioredoxin 2 oxidoreductase, EC 1.17.4.2
   GTP + trdrd → dGTP + H2O + trdox  (c0ra)
   Genes: fig|6666666.1104744.peg.2009 or fig|6666666.1104744.peg.2029 or fig|6666666.1104744.peg.1531 or fig|6666666.1104744.peg.3427

4. 5 phosphoribosylamine diphosphate phospho alpha D ribosyltransferase glutamate amidating, EC 2.4.2.14
   H2O + L-Glutamine + PRPP → 5-Phosphoribosylamine + PPi + L-Glutamate + H+  (c0ra)
   Genes: fig|6666666.1104744.peg.279 or fig|6666666.1104744.peg.4255 or fig|6666666.1104744.peg.1866

5. 5-Phospho-D-ribosylamine:glycine ligase (ADP-forming), EC 6.3.4.13
   ATP + Glycine + 5-Phosphoribosylamine → ADP + Phosphate + H+ + GAR  (c0ra)
   Genes: fig|6666666.1104744.peg.287

6. 10 Formyltetrahydrofolate 5 phosphoribosylglycinamide formyltransferase, EC 2.1.2.2
   10-Formyltetrahydrofolate + GAR ⇌ H+ + Tetrahydrofolate + N-Formyl-GAR  (c0ra)
   Genes: fig|6666666.1104744.peg.285 or fig|6666666.1104744.peg.285

7. 10 Formyltetrahydrofolate 5 phosphoribosyl 5 amino 4 imidazolecarboxamide formyltransferase, EC 2.1.2.3
   10-Formyltetrahydrofolate + AICAR ⇌ Tetrahydrofolate + FAICAR  (c0ra)
   Genes: (fig|6666666.1104744.peg.291) and (fig|6666666.1104744.peg.297)

8. IMP 1,2-hydrolase (decyclizing), EC 2.1.2.3, 3.5.4.10
   H2O + IMP ⇌ FAICAR  (c0ra)
   Genes: (fig|6666666.1104744.peg.297) and (fig|6666666.1104744.peg.291)

9. 5 Phosphoribosylformylglycinamide L glutamine amido ligase ADP forming, EC 6.3.5.3
   H2O + ATP + L-Glutamine + N-Formyl-GAR → ADP + Phosphate + L-Glutamate + H+ + 5'-Phosphoribosylformylglycinamidine  (c0ra)
   Genes: (fig|6666666.1104744.peg.1891) and unknown gene and (fig|6666666.1104744.peg.1891)

10. 2 Formamido N1 5 phosphoribosylacetamidine cyclo ligase ADP forming, EC 6.3.3.1
   5'-Phosphoribosylformylglycinamidine + ATP ⇌ AIR + ADP + Phosphate + H+  (c0ra)
   Genes: fig|6666666.1104744.peg.280 or fig|6666666.1104744.peg.280

11. 1-(5-Phospho-D-ribosyl)-5-amino-4-imidazolecarboxylate carboxy-lyase, EC 4.1.1.21
   H+ + 5'-Phosphoribosyl-4-carboxy-5-aminoimidazole ⇌ CO2 + AIR  (c0ra)

12. ATP:(d)GMP phosphotransferase, EC 2.7.4.12, 2.7.4.8
   dGMP + ATP + H+ ⇌ dGDP + ADP  (c0ra)
   Genes: fig|6666666.1104744.peg.1963 or fig|6666666.1104744.peg.1963

13. guanosine phosphate alpha D ribosyltransferase, EC 2.4.2.1, 2.4.2.15
   Phosphate + Guanosine ⇌ Guanine + Ribose 1-phosphate  (c0ra)
   Genes: fig|6666666.1104744.peg.3000

14. GMP diphosphate 5 phospho alpha D ribosyltransferase, EC 2.4.2.22, 2.4.2.7, 2.4.2.8
   PRPP + Guanine → PPi + H+ + GMP  (c0ra)
   Genes: fig|6666666.1104744.peg.1276

15. ATP GMP phosphotransferase, EC 2.7.4.8
   ATP + H+ + GMP ⇌ ADP + GDP  (c0ra)
   Genes: fig|6666666.1104744.peg.1963 or fig|6666666.1104744.peg.1963

16. Deoxyguanosine:orthophosphate ribosyltransferase, EC 2.4.2.1, 2.4.2.4
   Deoxyguanosine + Phosphate ⇌ Guanine + deoxyribose-1-phosphate  (c0ra)
   Genes: fig|6666666.1104744.peg.3000

17. Guanine aminohydrolase, EC 3.5.4.3
   H2O + H+ + Guanine → NH3 + XAN  (c0ra)
   Genes: fig|6666666.1104744.peg.1470 or fig|6666666.1104744.peg.1683

18. XMP:pyrophosphate phosphoribosyltransferase, EC 2.4.2.22, 2.4.2.8
   XAN + PRPP → PPi + H+ + XMP  (c0ra)
   Genes: fig|6666666.1104744.peg.1276

19. Xanthosine-5'-phosphate:L-glutamine amido-ligase (AMP-forming), EC 6.3.5.2
   XMP + H2O + ATP + L-Glutamine → GMP + PPi + AMP + L-Glutamate + 3 H+  (c0ra)
   Genes: fig|6666666.1104744.peg.3465

20. IMP:NAD+ oxidoreductase, EC 1.1.1.205
   H2O + NAD + IMP ⇌ NADH + H+ + XMP  (c0ra)
   Genes: fig|6666666.1104744.peg.3466

21. Xanthosine:orthophosphate ribosyltransferase, EC 2.4.2.-, 2.4.2.1
   Phosphate + Xanthosine ⇌ XAN + Ribose 1-phosphate  (c0ra)
   Genes: fig|6666666.1104744.peg.3000 or fig|6666666.1104744.peg.2850

22. inosine phosphate alpha D ribosyltransferase, EC 2.4.2.1, 2.4.2.15
   Inosine + Phosphate ⇌ Ribose 1-phosphate + HYXN  (c0ra)
   Genes: fig|6666666.1104744.peg.3000

23. IMP diphosphate phospho D ribosyltransferase, EC 2.4.2.8
   HYXN → IMP + H+  (c0ra)
   Genes: fig|6666666.1104744.peg.1276

24. IMP:L-aspartate ligase (GDP-forming), EC 6.3.4.4
   GTP + L-Aspartate + IMP → Phosphate + GDP + 2 H+ + Adenylosuccinate  (c0ra)
   Genes: fig|6666666.1104744.peg.1917

25. N6 1 2 dicarboxyethylAMP AMP lyase fumarate forming, EC 4.3.2.2
   Adenylosuccinate ⇌ Fumarate + AMP  (c0ra)
   Genes: fig|6666666.1104744.peg.3177 or fig|6666666.1104744.peg.3177

26. 1 5 Phosphoribosyl 5 amino 4 N succinocarboxamide imidazole AMP lyase, EC 4.3.2.2
   SAICAR ⇌ H+ + Fumarate + AICAR  (c0ra)
   Genes: fig|6666666.1104744.peg.3177 or fig|6666666.1104744.peg.3177

27. Deoxyinosine:orthophosphate ribosyltransferase, EC 2.4.2.1, 2.4.2.4
   Deoxyinosine + Phosphate ⇌ HYXN + deoxyribose-1-phosphate  (c0ra)
   Genes: fig|6666666.1104744.peg.3000

28. Deoxyadenosine:orthophosphate ribosyltransferase, EC 2.4.2.1
   Deoxyadenosine + Phosphate ⇌ deoxyribose-1-phosphate + Adenine  (c0ra)
   Genes: fig|6666666.1104744.peg.3000

29. AMP diphosphate phospho D ribosyltransferase, EC 2.4.2.7, 2.4.2.8
   PRPP + Adenine ⇌ PPi + AMP + H+  (c0ra)
   Genes: fig|6666666.1104744.peg.1279

30. Adenosine phosphate alpha D ribosyltransferase, EC 2.4.2.1
   Adenosine + Phosphate ⇌ Adenine + Ribose 1-phosphate  (c0ra)
   Genes: fig|6666666.1104744.peg.3000

31. 1 5 Phosphoribosyl 5 amino 4 carboxyimidazole L aspartate ligase ADP forming, EC 6.3.2.6
   5'-Phosphoribosyl-4-carboxy-5-aminoimidazole + ATP + L-Aspartate → SAICAR + ADP + Phosphate + H+  (c0ra)
   Genes: fig|6666666.1104744.peg.278 or fig|6666666.1104744.peg.280

32. ADPribose ribophosphohydrolase, EC 3.6.1.-, 3.6.1.13, 3.6.1.21
   ADPribose + H2O → ribose-5-phosphate + AMP + 2 H+  (c0ra)
   Genes: fig|6666666.1104744.peg.3283 or fig|6666666.1104744.peg.2508 or fig|6666666.1104744.peg.3390

33. ATP GTP 3 diphosphotransferase, EC 2.7.6.5
   ATP + GTP ⇌ Guanosine 5'-triphosphate,3'-diphosphate + AMP + 2 H+  (c0ra)
   Genes: fig|6666666.1104744.peg.3107 or fig|6666666.1104744.peg.1816 or fig|6666666.1104744.peg.2756 or fig|6666666.1104744.peg.4071

34. Urea amidohydrolase, EC 3.5.1.5
   H2O + 2 H+ + Urea → CO2 + 2 NH3  (c0ra)
   Genes: unknown gene and (fig|6666666.1104744.peg.1095) and unknown gene

35. ATP dAMP phosphotransferase, EC 2.7.4.11, 2.7.4.3
   dAMP + ATP + H+ ⇌ ADP + dADP  (c0ra)
   Genes: fig|6666666.1104744.peg.64

36. 5-Hydroxyisourate amidohydrolase, EC 3.5.2.17
   H2O + 5-Hydroxyisourate → H+ + 5-Hydroxy-2-oxo-4-ureido-2,5-dihydro-1H-imidazole-5-carboxylate  (c0ra)
   Genes: fig|6666666.1104744.peg.3113

37. rxn04457
   5-Hydroxy-2-oxo-4-ureido-2,5-dihydro-1H-imidazole-5-carboxylate → (R)-Allantoin + CO2  (c0ra)
   Genes: unknown gene

38. Deoxyadenosine aminohydrolase, EC 3.5.4.4
   H2O + H+ + Deoxyadenosine → NH3 + Deoxyinosine  (c0ra)
   Genes: fig|6666666.1104744.peg.1470 or fig|6666666.1104744.peg.1683

39. 2 Deoxyadenosine 5 triphosphate oxydized thioredoxin 2 oxidoreductase, EC 1.17.4.2
   ATP + trdrd → H2O + dATP + trdox  (c0ra)
   Genes: fig|6666666.1104744.peg.2009 or fig|6666666.1104744.peg.3427 or fig|6666666.1104744.peg.2029 or fig|6666666.1104744.peg.1531

40. Adenosine 5'-monophosphate phosphohydrolase, EC 3.1.3.5
   H2O + AMP → Phosphate + Adenosine  (c0ra) Closed in the default model.

41. ATP:adenosine 5'-phosphotransferase, EC 2.7.1.20, 2.7.1.74
   ATP + Adenosine ⇌ ADP + AMP + H+  (c0ra)
   Genes: fig|6666666.1104744.peg.4286

42. Adenosine aminohydrolase, EC 3.5.4.4
   H2O + H+ + Adenosine → NH3 + Inosine  (c0ra)
   Genes: fig|6666666.1104744.peg.1470 or fig|6666666.1104744.peg.1683 Closed in the default model.

43. ATP diphosphohydrolase (diphosphate-forming), EC 3.6.1.8
   H2O + ATP ⇌ PPi + AMP + 2 H+  (c0ra)

44. ATP:carbamate phosphotransferase, EC 2.7.2.2
   ATP + CO2 + NH3 ⇌ ADP + 2 H+ + Carbamoylphosphate  (c0ra)

45. guanosine 3 5 bisdiphosphate 3 diphosphohydrolase, EC 3.1.7.2
   Guanosine 3',5'-bis(diphosphate) + H2O → GDP + PPi  (c0bf)
   Genes: fig|6666666.1032887.peg.1782

46. ATP:AMP phosphotransferase, EC 2.7.4.3
   ATP + AMP + H+ ⇌ 2 ADP  (c0bf)
   Genes: fig|6666666.1032887.peg.2638

47. 2'-Deoxyguanosine 5'-monophosphate phosphohydrolase, EC 3.1.3.5
   dGMP + H2O → Deoxyguanosine + Phosphate  (c0bf)
   Genes: fig|6666666.1032887.peg.3974 or fig|6666666.1032887.peg.3433

48. Deoxyguanosine:orthophosphate ribosyltransferase, EC 2.4.2.1, 2.4.2.4
   Phosphate + Deoxyguanosine ⇌ Guanine + deoxyribose-1-phosphate  (c0bf)
   Genes: fig|6666666.1032887.peg.4025 or fig|6666666.1032887.peg.1067

49. guanosine phosphate alpha D ribosyltransferase, EC 2.4.2.1, 2.4.2.15
   Phosphate + Guanosine ⇌ Guanine + Ribose 1-phosphate  (c0bf)
   Genes: fig|6666666.1032887.peg.4025 or fig|6666666.1032887.peg.1067

50. GMP diphosphate 5 phospho alpha D ribosyltransferase, EC 2.4.2.22, 2.4.2.7, 2.4.2.8
   PRPP + Guanine → PPi + H+ + GMP  (c0bf)
   Genes: fig|6666666.1032887.peg.2874

51. Guanosine 5'-monophosphate phosphohydrolase, EC 3.1.3.5
   GMP + H2O → Phosphate + Guanosine  (c0bf)
   Genes: fig|6666666.1032887.peg.3433 or fig|6666666.1032887.peg.3974

52. Guanosine ribohydrolase, EC 3.2.2.1, 3.2.2.8
   H2O + Guanosine ⇌ D-Ribose + Guanine  (c0bf)
   Genes: fig|6666666.1032887.peg.1475

53. Adenosine ribohydrolase, EC 3.2.2.1, 3.2.2.7, 3.2.2.8
   Adenosine + H2O ⇌ D-Ribose + Adenine  (c0bf)
   Genes: fig|6666666.1032887.peg.1475

54. Xanthosine ribohydrolase, EC 3.2.2.1, 3.2.2.8
   H2O + Xanthosine ⇌ XAN + D-Ribose  (c0bf)
   Genes: fig|6666666.1032887.peg.1475

55. Inosine ribohydrolase, EC 3.2.2.1, 3.2.2.2, 3.2.2.8
   H2O + Inosine ⇌ D-Ribose + HYXN  (c0bf)
   Genes: fig|6666666.1032887.peg.1475

56. IMP diphosphate phospho D ribosyltransferase, EC 2.4.2.8
   PRPP + HYXN → IMP + PPi + H+  (c0bf)
   Genes: fig|6666666.1032887.peg.2874

57. IMP:L-aspartate ligase (GDP-forming), EC 6.3.4.4
   GTP + L-Aspartate + IMP → Phosphate + GDP + 2 H+ + Adenylosuccinate  (c0bf)
   Genes: fig|6666666.1032887.peg.1525

58. N6 1 2 dicarboxyethylAMP AMP lyase fumarate forming, EC 4.3.2.2
   Adenylosuccinate ⇌ AMP + Fumarate  (c0bf)
   Genes: fig|6666666.1032887.peg.1509 or fig|6666666.1032887.peg.1509

59. 1 5 Phosphoribosyl 5 amino 4 N succinocarboxamide imidazole AMP lyase, EC 4.3.2.2
   SAICAR ⇌ H+ + Fumarate + AICAR  (c0bf)
   Genes: fig|6666666.1032887.peg.1509 or fig|6666666.1032887.peg.1509

60. 10 Formyltetrahydrofolate 5 phosphoribosyl 5 amino 4 imidazolecarboxamide formyltransferase, EC 2.1.2.3
   10-Formyltetrahydrofolate + AICAR ⇌ Tetrahydrofolate + FAICAR  (c0bf)
   Genes: (fig|6666666.1032887.peg.2771) and (fig|6666666.1032887.peg.2770)

61. 10 Formyltetrahydrofolate 5 phosphoribosylglycinamide formyltransferase, EC 2.1.2.2
   10-Formyltetrahydrofolate + GAR ⇌ H+ + Tetrahydrofolate + N-Formyl-GAR  (c0bf)
   Genes: fig|6666666.1032887.peg.3157 or fig|6666666.1032887.peg.3157

62. 5 Phosphoribosylformylglycinamide L glutamine amido ligase ADP forming, EC 6.3.5.3
   H2O + ATP + L-Glutamine + N-Formyl-GAR → ADP + Phosphate + L-Glutamate + H+ + 5'-Phosphoribosylformylglycinamidine  (c0bf)
   Genes: unknown gene and (fig|6666666.1032887.peg.3177) and (fig|6666666.1032887.peg.3177)

63. 2 Formamido N1 5 phosphoribosylacetamidine cyclo ligase ADP forming, EC 6.3.3.1
   5'-Phosphoribosylformylglycinamidine + ATP ⇌ AIR + ADP + Phosphate + H+  (c0bf)
   Genes: fig|6666666.1032887.peg.3156 or fig|6666666.1032887.peg.3156

64. 1-(5-Phospho-D-ribosyl)-5-amino-4-imidazolecarboxylate carboxy-lyase, EC 4.1.1.21
   H+ + 5'-Phosphoribosyl-4-carboxy-5-aminoimidazole ⇌ CO2 + AIR  (c0bf)

65. IMP 1,2-hydrolase (decyclizing), EC 2.1.2.3, 3.5.4.10
   H2O + IMP ⇌ FAICAR  (c0bf)
   Genes: (fig|6666666.1032887.peg.2770) and (fig|6666666.1032887.peg.2771)

66. Inosine 5'-monophosphate phosphohydrolase, EC 3.1.3.5, 3.1.3.99
   H2O + IMP → Phosphate + Inosine  (c0bf)
   Genes: fig|6666666.1032887.peg.3974 or fig|6666666.1032887.peg.3433

67. inosine phosphate alpha D ribosyltransferase, EC 2.4.2.1, 2.4.2.15
   Phosphate + Inosine ⇌ Ribose 1-phosphate + HYXN  (c0bf)
   Genes: fig|6666666.1032887.peg.1067 or fig|6666666.1032887.peg.4025

68. Deoxyinosine:orthophosphate ribosyltransferase, EC 2.4.2.1, 2.4.2.4
   Deoxyinosine + Phosphate ⇌ HYXN + deoxyribose-1-phosphate  (c0bf)
   Genes: fig|6666666.1032887.peg.1067 or fig|6666666.1032887.peg.4025

69. Deoxyadenosine:orthophosphate ribosyltransferase, EC 2.4.2.1
   Deoxyadenosine + Phosphate ⇌ deoxyribose-1-phosphate + Adenine  (c0bf)
   Genes: fig|6666666.1032887.peg.4025 or fig|6666666.1032887.peg.1067

70. AMP diphosphate phospho D ribosyltransferase, EC 2.4.2.7, 2.4.2.8
   PRPP + Adenine → PPi + AMP + H+  (c0bf)
   Genes: fig|6666666.1032887.peg.1783

71. Adenosine phosphate alpha D ribosyltransferase, EC 2.4.2.1
   Phosphate + Adenosine ⇌ Adenine + Ribose 1-phosphate  (c0bf)
   Genes: fig|6666666.1032887.peg.4025 or fig|6666666.1032887.peg.1067

72. Xanthosine:orthophosphate ribosyltransferase, EC 2.4.2.-, 2.4.2.1
   Phosphate + Xanthosine ⇌ XAN + Ribose 1-phosphate  (c0bf)
   Genes: fig|6666666.1032887.peg.1067 or fig|6666666.1032887.peg.4025

73. XMP:pyrophosphate phosphoribosyltransferase, EC 2.4.2.22, 2.4.2.8
   PRPP + XAN → PPi + H+ + XMP  (c0bf)
   Genes: fig|6666666.1032887.peg.2874 or fig|6666666.1032887.peg.1774

74. Xanthosine-5'-phosphate:L-glutamine amido-ligase (AMP-forming), EC 6.3.5.2
   XMP + H2O + ATP + L-Glutamine → PPi + AMP + L-Glutamate + 3 H+ + GMP  (c0bf)
   Genes: fig|6666666.1032887.peg.2768

75. ATP GMP phosphotransferase, EC 2.7.4.8
   ATP + H+ + GMP ⇌ ADP + GDP  (c0bf)
   Genes: fig|6666666.1032887.peg.1291 or fig|6666666.1032887.peg.1291

76. Xanthosine 5'-phosphate phosphohydrolase, EC 3.1.3.5
   H2O + XMP → Phosphate + Xanthosine  (c0bf)
   Genes: fig|6666666.1032887.peg.3433 or fig|6666666.1032887.peg.3974

77. IMP:NAD+ oxidoreductase, EC 1.1.1.205
   H2O + NAD + IMP ⇌ NADH + H+ + XMP  (c0bf)
   Genes: fig|6666666.1032887.peg.3872

78. 2 Deoxyguanosine 5 triphosphate oxydized thioredoxin 2 oxidoreductase, EC 1.17.4.2
   GTP + trdrd → dGTP + H2O + trdox  (c0bf)
   Genes: fig|6666666.1032887.peg.3230 or fig|6666666.1032887.peg.2443 or fig|6666666.1032887.peg.3231

79. 5 phosphoribosylamine diphosphate phospho alpha D ribosyltransferase glutamate amidating, EC 2.4.2.14
   H2O + L-Glutamine + PRPP → 5-Phosphoribosylamine + PPi + L-Glutamate + H+  (c0bf)
   Genes: fig|6666666.1032887.peg.3912 or fig|6666666.1032887.peg.2703 or fig|6666666.1032887.peg.3305

80. 5-Phospho-D-ribosylamine:glycine ligase (ADP-forming), EC 6.3.4.13
   ATP + Glycine + 5-Phosphoribosylamine → ADP + Phosphate + H+ + GAR  (c0bf)
   Genes: fig|6666666.1032887.peg.3158

81. Adenosine 5'-monophosphate phosphohydrolase, EC 3.1.3.5
   H2O + AMP → Phosphate + Adenosine  (c0bf)
   Genes: fig|6666666.1032887.peg.3433 or fig|6666666.1032887.peg.3974

82. ATP:adenosine 5'-phosphotransferase, EC 2.7.1.20, 2.7.1.74
   ATP + Adenosine ⇌ ADP + AMP + H+  (c0bf)
   Genes: fig|6666666.1032887.peg.425

83. ATP:(d)GMP phosphotransferase, EC 2.7.4.12, 2.7.4.8
   ATP + H+ + dGMP ⇌ dGDP + ADP  (c0bf)
   Genes: fig|6666666.1032887.peg.1291 or fig|6666666.1032887.peg.1291

84. 1 5 Phosphoribosyl 5 amino 4 carboxyimidazole L aspartate ligase ADP forming, EC 6.3.2.6
   5'-Phosphoribosyl-4-carboxy-5-aminoimidazole + ATP + L-Aspartate → SAICAR + ADP + Phosphate + H+  (c0bf)
   Genes: fig|6666666.1032887.peg.2700 or fig|6666666.1032887.peg.3156

85. ADPribose ribophosphohydrolase, EC 3.6.1.-, 3.6.1.13, 3.6.1.21
   ADPribose + H2O → AMP + 2 H+ + ribose-5-phosphate  (c0bf)
   Genes: fig|6666666.1032887.peg.993 or fig|6666666.1032887.peg.325 or fig|6666666.1032887.peg.3462 or fig|6666666.1032887.peg.1650 or fig|6666666.1032887.peg.3262

86. Ureidoglycine aminohydrolase, EC 3.5.3.-, 3.5.3.26
   Ureidoglycine + H2O ⇌ Ureidoglycolate + NH3  (c0bf)
   Genes: fig|6666666.1032887.peg.874

87. ATP:sulfate adenylyltransferase, EC 2.7.7.4
   Sulfate + ATP ⇌ APS + PPi  (c0bf)
   Genes: fig|6666666.1032887.peg.1394

88. ATP GTP 3 diphosphotransferase, EC 2.7.6.5
   ATP + GTP ⇌ Guanosine 5'-triphosphate,3'-diphosphate + AMP + 2 H+  (c0bf)
   Genes: fig|6666666.1032887.peg.1782 or fig|6666666.1032887.peg.4071 or fig|6666666.1032887.peg.2614

89. Urea amidohydrolase, EC 3.5.1.5
   H2O + 2 H+ + Urea → CO2 + 2 NH3  (c0bf)
   Genes: fig|6666666.1032887.peg.875

90. ATP dAMP phosphotransferase, EC 2.7.4.11, 2.7.4.3
   dAMP + ATP + H+ ⇌ ADP + dADP  (c0bf)
   Genes: fig|6666666.1032887.peg.2638

91. 2',3'-Cyclic AMP 3'-nucleotidohydrolase, EC 3.1.4.16
   2',3'-Cyclic AMP + H2O → 3'-AMP + H+  (c0bf)
   Genes: fig|6666666.1032887.peg.1967

92. 2',3'-Cyclic GMP 3'-nucleotidohydrolase, EC 3.1.4.16
   2',3'-Cyclic GMP + H2O → Gp + H+  (c0bf)
   Genes: fig|6666666.1032887.peg.1967

93. 2'-Deoxyadenosine 5'-monophosphate phosphohydrolase, EC 3.1.3.5
   H2O + dAMP → Phosphate + Deoxyadenosine  (c0bf)
   Genes: fig|6666666.1032887.peg.3433 or fig|6666666.1032887.peg.3974

94. ATP:carbamate phosphotransferase, EC 2.7.2.2
   ATP + CO2 + NH3 ⇌ ADP + 2 H+ + Carbamoylphosphate  (c0bf)
   Genes: fig|6666666.1032887.peg.2997

95. 5-Hydroxyisourate amidohydrolase, EC 3.5.2.17
   H2O + 5-Hydroxyisourate → H+ + 5-Hydroxy-2-oxo-4-ureido-2,5-dihydro-1H-imidazole-5-carboxylate  (c0bf)
   Genes: fig|6666666.1032887.peg.3120

96. rxn04457
   5-Hydroxy-2-oxo-4-ureido-2,5-dihydro-1H-imidazole-5-carboxylate → (R)-Allantoin + CO2  (c0bf)
   Genes: unknown gene

97. 2 Deoxyadenosine 5 triphosphate oxydized thioredoxin 2 oxidoreductase, EC 1.17.4.2
   ATP + trdrd → H2O + dATP + trdox  (c0bf)
   Genes: fig|6666666.1032887.peg.2443 or fig|6666666.1032887.peg.3230 or fig|6666666.1032887.peg.3231

98. rxn03323, EC 3.5.3.-
   5-Ureido-4-imidazole carboxylate + H2O + 2 H+ ⇌ 5-Amino-4-imidazole carboxylate + CO2 + NH3  (c0bf)
   Genes: fig|6666666.1032887.peg.874

Genes: fig|6666666.1104744.peg.1276, fig|6666666.1104744.peg.3000, fig|6666666.1104744.peg.3177, fig|6666666.1104744.peg.2756, fig|6666666.1104744.peg.3107, fig|6666666.1104744.peg.1816, fig|6666666.1104744.peg.64, fig|6666666.1104744.peg.3465, fig|6666666.1104744.peg.2009, fig|6666666.1104744.peg.2029, fig|6666666.1104744.peg.1531, fig|6666666.1104744.peg.3427, fig|6666666.1104744.peg.1279, fig|6666666.1104744.peg.279, fig|6666666.1104744.peg.4255, fig|6666666.1104744.peg.1866, fig|6666666.1104744.peg.1917, fig|6666666.1104744.peg.1963, fig|6666666.1104744.peg.278, fig|6666666.1104744.peg.280, fig|6666666.1104744.peg.297, fig|6666666.1104744.peg.291, fig|6666666.1104744.peg.3283, fig|6666666.1104744.peg.2508, fig|6666666.1104744.peg.3390, fig|6666666.1104744.peg.287, fig|6666666.1104744.peg.4071, fig|6666666.1104744.peg.1095, fig|6666666.1104744.peg.3466, fig|6666666.1104744.peg.1891, fig|6666666.1104744.peg.4286, fig|6666666.1104744.peg.2850, fig|6666666.1104744.peg.3113, fig|6666666.1104744.peg.1470, fig|6666666.1104744.peg.1683, fig|6666666.1104744.peg.285, fig|6666666.1032887.peg.2874, fig|6666666.1032887.peg.1067, fig|6666666.1032887.peg.4025, fig|6666666.1032887.peg.1509, fig|6666666.1032887.peg.1782, fig|6666666.1032887.peg.2638, fig|6666666.1032887.peg.3433, fig|6666666.1032887.peg.3974, fig|6666666.1032887.peg.2768, fig|6666666.1032887.peg.3230, fig|6666666.1032887.peg.2443, fig|6666666.1032887.peg.3231, fig|6666666.1032887.peg.1475, fig|6666666.1032887.peg.1783, fig|6666666.1032887.peg.3912, fig|6666666.1032887.peg.2703, fig|6666666.1032887.peg.3305, fig|6666666.1032887.peg.1525, fig|6666666.1032887.peg.1291, fig|6666666.1032887.peg.2700, fig|6666666.1032887.peg.3156, fig|6666666.1032887.peg.1774, fig|6666666.1032887.peg.2770, fig|6666666.1032887.peg.2771, fig|6666666.1032887.peg.993, fig|6666666.1032887.peg.325, fig|6666666.1032887.peg.3462, fig|6666666.1032887.peg.1650, fig|6666666.1032887.peg.3262, fig|6666666.1032887.peg.874, fig|6666666.1032887.peg.3158, fig|6666666.1032887.peg.1394, fig|6666666.1032887.peg.4071, fig|6666666.1032887.peg.2614, fig|6666666.1032887.peg.875, fig|6666666.1032887.peg.1967, fig|6666666.1032887.peg.3872, fig|6666666.1032887.peg.3177, fig|6666666.1032887.peg.425, fig|6666666.1032887.peg.2997, fig|6666666.1032887.peg.3120, fig|6666666.1032887.peg.3157

Subsystem: Purine metabolism